One subsystem of SRR9274774.asm1 (Gibbons-Lab/2021_microbiome_course_data), a genome-scale metabolic model of an organism or community that the file does not name: 43 reactions and 23 genes.
The model file names no subsystems; reactions are grouped by the subsystem or pathway that their identifiers have in BiGG, VMH, KEGG or MetaCyc, so a group may be only a fragment of its pathway.

reaction | equation | compartment | EC | gene rule | PMID
D-alanine-D-alanine ligase (reversible) | 2 D-Alanine + ATP <-> ADP + D-Alanyl-D-alanine + H+ + Phosphate | cytosol | 6.3.2.4 | k141_11_78 | -
UDP-N-acetylmuramoyl-L-alanyl-D-glutamyl-meso-2,6-diaminopimeloyl-D-alanyl-D-alanine synthetase | D-Alanyl-D-alanine + ATP + UDP-N-acetylmuramoyl-L-alanyl-D-gamma-glutamyl-meso-2,6-diaminopimelate -> ADP + H+ + Phosphate + UDP-N-acetylmuramoyl-L-alanyl-D-glutamyl-meso-2,6-diaminopimeloyl-D-alanyl-D-alanine | cytosol | 6.3.2.10 | k141_24_85 | -
Phospho-N-acetylmuramoyl-pentapeptide-transferase (meso-2,6-diaminopimelate) | Undecaprenyl phosphate + UDP-N-acetylmuramoyl-L-alanyl-D-glutamyl-meso-2,6-diaminopimeloyl-D-alanyl-D-alanine -> Undecaprenyl-diphospho-N-acetylmuramoyl-L-alanyl-D-glutamyl-meso-2,6-diaminopimeloyl-D-alanyl-D-alanine + UMP | cytosol | 2.7.8.13 | k141_24_86 | -
UDP-N-acetylglucosamine-N-acetylmuramyl-(pentapeptide)pyrophosphoryl-undecaprenol N-acetylglucosamine transferase | UDP-N-acetyl-D-glucosamine + Undecaprenyl-diphospho-N-acetylmuramoyl-L-alanyl-D-glutamyl-meso-2,6-diaminopimeloyl-D-alanyl-D-alanine -> H+ + Undecaprenyl-diphospho-N-acetylmuramoyl-(N-acetylglucosamine)-L-ala-D-glu-meso-2,6-diaminopimeloyl-D-ala-D-ala + UDP | cytosol | 2.4.1.227 | k141_24_89 | -
Fatty-acid-CoA thioesterase (decanoate) | Decanoyl-CoA (n-C10:0CoA) + H2O -> CoA + Decanoate (n-C10:0) + H+ | cytosol | 3.1.2.2 | k141_35_153 | -
Fatty-acid-CoA thioesterase (hexanoate) | H2O + Hexanoyl-CoA (n-C6:0CoA) -> CoA + H+ + Hexanoate (n-C6:0) | cytosol | - | k141_35_153 | -
Fatty-acid-CoA thioesterase (octanoate) | H2O + Octanoyl-CoA (n-C8:0CoA) -> CoA + H+ + Octanoate (n-C8:0) | cytosol | - | k141_35_153 | -
Acyl-[acyl-carrier-protein] synthetase  (n-C8:0) | Acyl carrier protein + ATP + Octanoate (n-C8:0) -> AMP + Octanoyl-ACP (n-C8:0ACP) + Diphosphate | cytosol | 6.2.1. | k141_39_16 | -
Fatty-acyl-ACP hydrolase | H2O + Octanoyl-ACP (n-C8:0ACP) -> Acyl carrier protein + H+ + Octanoate (n-C8:0) | cytosol | 3.1.2.21 | - | -
Acyl-[acyl-carrier-protein] synthetase  (n-C14:1) | Acyl carrier protein + ATP + Tetradecenoate (n-C14:1) -> AMP + Diphosphate + Cis-tetradec-7-enoyl-[acyl-carrier protein] (n-C14:1) | cytosol | 6.2.1.20 | k141_39_16 | -
Fatty-acyl-ACP hydrolase | H2O + Cis-tetradec-7-enoyl-[acyl-carrier protein] (n-C14:1) -> Acyl carrier protein + H+ + Tetradecenoate (n-C14:1) | cytosol | 3.1.2.14 | k141_35_4 | -
Acyl-[acyl-carrier-protein] synthetase  (n-C16:1) | Acyl carrier protein + ATP + Hexadecenoate (n-C16:1) -> AMP + Cis-hexadec-9-enoyl-[acyl-carrier protein] (n-C16:1) + Diphosphate | cytosol | - | k141_39_16 | -
Fatty-acyl-ACP hydrolase | H2O + Cis-hexadec-9-enoyl-[acyl-carrier protein] (n-C16:1) -> Acyl carrier protein + H+ + Hexadecenoate (n-C16:1) | cytosol | 3.1.2.14 | k141_35_4 | -
Acyl-[acyl-carrier-protein] synthetase  (n-C12:0) | Acyl carrier protein + ATP + Dodecanoate (n-C12:0) -> AMP + Dodecanoyl-ACP (n-C12:0ACP) + Diphosphate | cytosol | 6.2.1. | k141_39_16 | -
Fatty-acyl-ACP hydrolase | Dodecanoyl-ACP (n-C12:0ACP) + H2O -> Acyl carrier protein + Dodecanoate (n-C12:0) + H+ | cytosol | 3.1.2.21 | k141_35_4 | -
Fatty-acid-CoA ligase (dodecanoate transport via vectoral Co-A coupling) | ATP [cytosol] + CoA [cytosol] + Dodecanoate (n-C12:0) [periplasm] + H+ [periplasm] -> AMP [cytosol] + Dodecanoyl-CoA (n-C12:0CoA) [cytosol] + H+ [cytosol] + Diphosphate [cytosol] | several | - | k141_41_125 or k141_41_178 | -
Fatty-acid-CoA thioesterase (dodecanoate) | Dodecanoyl-CoA (n-C12:0CoA) + H2O -> CoA + Dodecanoate (n-C12:0) + H+ | cytosol | 3.1.2.2 | k141_35_153 | -
Fatty-acid-CoA ligase (tetradecanoate transport via vectoral Co-A coupling) | ATP [cytosol] + CoA [cytosol] + H+ [periplasm] + Tetradecanoate (n-C14:0) [periplasm] -> AMP [cytosol] + H+ [cytosol] + Diphosphate [cytosol] + Tetradecanoyl-CoA (n-C14:0CoA) [cytosol] | several | - | k141_41_125 or k141_41_178 | -
Fatty-acid-CoA thioesterase (tetradecanoate) | H2O + Tetradecanoyl-CoA (n-C14:0CoA) -> CoA + H+ + Tetradecanoate (n-C14:0) | cytosol | 3.1.2.2 | k141_35_153 | -
Fatty-acid-CoA ligase (tetradecenoate transport via vectoral Co-A coupling) | ATP [cytosol] + CoA [cytosol] + H+ [periplasm] + Tetradecenoate (n-C14:1) [periplasm] -> AMP [cytosol] + H+ [cytosol] + Diphosphate [cytosol] + Tetradecenoyl-CoA (n-C14:1CoA) [cytosol] | several | - | k141_41_125 or k141_41_178 | -
Fatty-acid-CoA thioesterase (tetradecenoate) | H2O + Tetradecenoyl-CoA (n-C14:1CoA) -> CoA + H+ + Tetradecenoate (n-C14:1) | cytosol | - | k141_35_153 | -
Fatty-acid-CoA ligase (hexadecanoate transport via vectoral Co-A coupling) | ATP [cytosol] + CoA [cytosol] + H+ [periplasm] + Hexadecanoate (n-C16:0) [periplasm] -> AMP [cytosol] + H+ [cytosol] + Palmitoyl-CoA (n-C16:0CoA) [cytosol] + Diphosphate [cytosol] | several | - | k141_41_125 or k141_41_178 | -
Fatty-acid-CoA thioesterase (hexadecanoate) | H2O + Palmitoyl-CoA (n-C16:0CoA) -> CoA + H+ + Hexadecanoate (n-C16:0) | cytosol | 3.1.2.2, 3.1.2.22 | k141_35_153 | -
Fatty-acid-CoA ligase (hexadecenoate transport via vectoral Co-A coupling) | ATP [cytosol] + CoA [cytosol] + H+ [periplasm] + Hexadecenoate (n-C16:1) [periplasm] -> AMP [cytosol] + H+ [cytosol] + Hexadecenoyl-CoA (n-C16:1CoA) [cytosol] + Diphosphate [cytosol] | several | - | k141_41_125 or k141_41_178 | -
Fatty-acid-CoA thioesterase (hexadecenoate) | H2O + Hexadecenoyl-CoA (n-C16:1CoA) -> CoA + H+ + Hexadecenoate (n-C16:1) | cytosol | - | k141_35_153 | -
Fatty-acid-CoA ligase (octadecanoate transport via vectoral Co-A coupling) | ATP [cytosol] + CoA [cytosol] + H+ [periplasm] + Octadecanoate (n-C18:0) [periplasm] -> AMP [cytosol] + H+ [cytosol] + Diphosphate [cytosol] + Stearoyl-CoA (n-C18:0CoA) [cytosol] | several | - | k141_41_125 or k141_41_178 | -
Fatty-acid-CoA thioesterase (octadecanoate) | H2O + Stearoyl-CoA (n-C18:0CoA) -> CoA + H+ + Octadecanoate (n-C18:0) | cytosol | 3.1.2.2 | k141_35_153 | -
Fatty-acid-CoA ligase (octadecenoate transport via vectoral Co-A coupling) | ATP [cytosol] + CoA [cytosol] + H+ [periplasm] + Octadecenoate (n-C18:1) [periplasm] -> AMP [cytosol] + H+ [cytosol] + Octadecenoyl-CoA (n-C18:1CoA) [cytosol] + Diphosphate [cytosol] | several | - | k141_41_125 or k141_41_178 | -
Fatty-acid-CoA thioesterase (octadecenoate) | H2O + Octadecenoyl-CoA (n-C18:1CoA) -> CoA + H+ + Octadecenoate (n-C18:1) | cytosol | - | k141_35_153 | -
Glucosamine-1-phosphate N-acetyltransferase | Acetyl-CoA + D-Glucosamine 1-phosphate -> N-Acetyl-D-glucosamine 1-phosphate + CoA + H+ | cytosol | 2.3.1.157, 2.3.1.4 | k141_48_14 | -
UDP-N-acetylglucosamine diphosphorylase | N-Acetyl-D-glucosamine 1-phosphate + H+ + UTP -> Diphosphate + UDP-N-acetyl-D-glucosamine | cytosol | 2.7.7.23 | k141_48_14 | -
UDP-N-acetylglucosamine 1-carboxyvinyltransferase | Phosphoenolpyruvate + UDP-N-acetyl-D-glucosamine -> Phosphate + UDP-N-acetyl-3-O-(1-carboxyvinyl)-D-glucosamine | cytosol | 2.5.1.7 | k141_11_75 | -
UDP-N-acetylenolpyruvoylglucosamine reductase | H+ + NADPH + UDP-N-acetyl-3-O-(1-carboxyvinyl)-D-glucosamine -> NADP+ + UDP-N-acetylmuramate | cytosol | 1.3.1.98 | k141_35_44 | -
UDP-N-acetylmuramoyl-L-alanine synthetase | L-Alanine + ATP + UDP-N-acetylmuramate -> ADP + H+ + Phosphate + UDP-N-acetylmuramoyl-L-alanine | cytosol | 6.3.2.8 | k141_11_7 or k141_24_90 | -
UDP-N-acetylmuramoyl-L-alanyl-D-glutamate synthetase | ATP + D-Glutamate + UDP-N-acetylmuramoyl-L-alanine -> ADP + H+ + Phosphate + UDP-N-acetylmuramoyl-L-alanyl-D-glutamate | cytosol | 6.3.2.9 | k141_24_104 or k141_24_87 | -
UDP-N-acetylmuramoyl-L-alanyl-D-glutamyl-meso-2,6-diaminopimelate synthetase | Meso-2,6-Diaminoheptanedioate + ATP + UDP-N-acetylmuramoyl-L-alanyl-D-glutamate -> ADP + H+ + Phosphate + UDP-N-acetylmuramoyl-L-alanyl-D-gamma-glutamyl-meso-2,6-diaminopimelate | cytosol | 6.3.2.13 | k141_24_104 or k141_24_85 or k141_24_87 | -
UTP-glucose-1-phosphate uridylyltransferase (irreversible) | D-Glucose 1-phosphate + H+ + UTP -> Diphosphate + UDPglucose | cytosol | 2.7.7.64, 2.7.7.9 | k141_10_18 | -
Glutamine-fructose-6-phosphate transaminase | D-Fructose 6-phosphate + L-Glutamine -> D-Glucosamine 6-phosphate + L-Glutamate | cytosol | 2.6.1.16 | k141_35_219 | -
Phosphoglucosamine mutase | D-Glucosamine 1-phosphate <-> D-Glucosamine 6-phosphate | cytosol | 5.4.2.10 | k141_52_5 | -
Glutamate racemase | D-Glutamate <-> L-Glutamate | cytosol | 5.1.1.3 | k141_36_5 | -
Myo-inositol 1-phosphatase | H2O + 1D-myo-Inositol 1-phosphate -> Myo-Inositol + Phosphate | cytosol | 3.1.3.25 | k141_35_293 | -
Undecaprenyl-diphosphatase | H2O + Undecaprenyl diphosphate -> H+ + Phosphate + Undecaprenyl phosphate | cytosol | - | k141_10_6 or k141_53_8 | -
Undecaprenyl-diphosphatase (periplasm) | H2O + Undecaprenyl diphosphate -> H+ + Phosphate + Undecaprenyl phosphate | extracellular space | - | k141_10_6 | -

Genes: k141_39_16, k141_11_78, k141_35_4, k141_35_153, k141_41_125, k141_41_178, k141_48_14, k141_10_18, k141_35_219, k141_36_5, k141_35_293, k141_24_86, k141_52_5, k141_24_104, k141_24_85, k141_24_87, k141_11_75, k141_24_89, k141_11_7, k141_24_90, k141_35_44, k141_10_6, k141_53_8

Subsystem: Cell Envelope Biosynthesis